Cardiolipin Biosynthesis CL(14:1(11Z)/16:1(9Z)/20:1(11Z)/20:1(13Z)) (SMP0009368, PW010226)

Organism: Saccharomyces cerevisiae
Category: Metabolic

Summary
The biosynthesis of cardiolipin (CL) begins in the endoplasmic reticulum. Glycerone phosphate interacts with an NADPH resulting in the release of NADP and glycerol 3-phosphate. Glycerol 3-phosphate reacts with glycerol-3-phosphate O-acyltransferase resulting in the release of 1-acyl-sn-glycerol 3-phosphate (lysophosphatidic acid or LysoPA). The resulting compound reacts with an acyl-CoA via lysophosphatidate acyltransferase, resulting in the release of a phosphatidic acid (PA or 1,2-diacyl-sn-glycerol 3-phosphate). Phosphatidic acid is transported to the mitochondrial outer membrane. Once in, it gets transported into the mitochondrial inner membrane. The phosphatidic acid reacts with cytidine triphosphate through a phosphatidate cytidyltransferase resulting in the release of a CDP-diacylglycerol (CDP-DG). The resulting compound reacts with a glycerol 3-phosphate through a CDP-diacylglycerol-glycerol-3-phosphate 3-phosphatidyltransferase resulting in the release of cytidine monophosphate and phosphatidylglycerophosphate (PGP). PGP reacts with phosphatidylglycerophosphatase GEP4 resulting in the release of phosphatidylglycerol (PG). PG reacts with a CDP-DG through a cardiolipin synthase resulting in the release of CL and cytidine monophosphate. Cardiolipin remodelling begins with the removal of an acyl chain to form 1-monolysocardiolipin (1-MLCL) via the lipase Cld1p. This is followed by the enzyme Taz1p transferring an acyl chain from a phospholipid (e.g. phosphatidylcholine) to reform cardiolipin.

Reactions
1. Hydrogen Ion + Glycerone phosphate + NADPH => NADP + Glycerol 3-phosphate
2. (2E)-Hexadecenoyl-CoA + Glycerol 3-phosphate => Coenzyme A + 1-palmitoylglycerol 3-phosphate; enzyme: Glycerol-3-phosphate O-acyltransferase (GPT2, SCT1)
3. Palmityl-CoA + 1-palmitoylglycerol 3-phosphate => Coenzyme A + PA(14:1(11Z)/16:1(9Z)); enzyme: oleoyl-CoA: lysophosphatidate acyltransferase (LOA1, ALE1, TGL4, SLC1, TGL5)
4. Transport: PA(14:1(11Z)/16:1(9Z)) [Mitochondrial Outer Membrane] => PA(14:1(11Z)/16:1(9Z)) [Inner Membrane]; transporter: Ups1/Mdm35p heterodimer (UPS1, MDM35)
5. Transport: PA(14:1(11Z)/16:1(9Z)) [Endoplasmic Reticulum] => PA(14:1(11Z)/16:1(9Z)) [Mitochondrial Outer Membrane]; transporter: ERMES COMPLEX (MMM1, MDM12, MDM10, MDM34)
6. Cytidine triphosphate + Hydrogen Ion + PA(14:1(11Z)/16:1(9Z)) => CDP-DG(14:1(11Z)/16:1(9Z)) + Pyrophosphate; enzyme: Phosphatidate cytidylyltransferase (CDS1, TAM41); EC 2.7.7.41
7. CDP-DG(14:1(11Z)/16:1(9Z)) + Glycerol 3-phosphate => Cytidine monophosphate + Hydrogen Ion + PGP(14:1(11Z)/16:1(9Z)); enzyme: CDP-diacylglycerol--glycerol-3-phosphate 3-phosphatidyltransferase (PGS1); EC 2.7.8.5
8. Water + PGP(14:1(11Z)/16:1(9Z)) => PG(14:1(11Z)/16:1(9Z)) + Phosphate; enzyme: Phosphatidylglycerophosphatase GEP4, mitochondrial (GEP4); EC 3.1.3.27
9. PG(14:1(11Z)/16:1(9Z)) + CDP-DG(20:1(11Z)/20:1(13Z)) => Cytidine monophosphate + Hydrogen Ion + CL(14:1(11Z)/16:1(9Z)/20:1(11Z)/20:1(13Z)); enzyme: Cardiolipin synthase (CMP-forming) (CRD1); EC 2.7.8.41
10. CL(14:1(11Z)/16:1(9Z)/20:1(11Z)/20:1(13Z)) => CL(14:1(11Z)/16:1(9Z)/20:1(11Z)/20:1(13Z)) (the change is not specified)
11. CL(14:1(11Z)/16:1(9Z)/20:1(11Z)/20:1(13Z)) => 1-MLCL(0:0/16:0/16:0/16:0); enzyme: lipase Cldp1 (CENPK1137D_3078)
12. 1-MLCL(0:0/16:0/16:0/16:0) => 2-MLCL(16:0/16:0/16:0/0:0)
13. 2-MLCL(16:0/16:0/16:0/0:0) => 2-MLCL(16:0/16:0/16:0/0:0) (the change is not specified)
14. 2-MLCL(16:0/16:0/16:0/0:0) => CL(14:1(11Z)/16:1(9Z)/20:1(11Z)/20:1(13Z)); enzyme: transacylase Taz1p (CENPK1137D_1833)

Proteins
Glycerol-3-phosphate O-acyltransferase 2 (GPT2, P36148); Glycerol-3-phosphate O-acyltransferase 1 (SCT1, P32784); acyl-CoA:lyso-phospholipid acyltransferase (ALE1, Q08548); Probable 1-acyl-sn-glycerol-3-phosphate acyltransferase (SLC1, P33333); Lipase 4 (TGL4, P36165); Lysophosphatidic acid:oleoyl-CoA acyltransferase 1 (LOA1, Q06508); Lipase 5 (TGL5, Q12043); CDP-diacylglycerol--glycerol-3-phosphate 3-phosphatidyltransferase (PGS1, P25578); Phosphatidate cytidylyltransferase, mitochondrial (TAM41, P53230); Phosphatidylglycerophosphatase GEP4, mitochondrial (GEP4, P38812); Protein UPS1, mitochondrial (UPS1, Q05776); Mitochondrial distribution and morphology protein 34 (MDM34, P53083); Phosphatidate cytidylyltransferase (CDS1, P38221); Mitochondrial distribution and morphology protein 35 (MDM35, O60200); Maintenance of mitochondrial morphology protein 1 (MMM1, P41800); Mitochondrial distribution and morphology protein 10 (MDM10, P18409); Mitochondrial distribution and morphology protein 12 (MDM12, Q92328); Cardiolipin synthase (CMP-forming) (CRD1, Q07560); lipase Cldp1 (CENPK1137D_3078, N1P9W4); transacylase Taz1p (CENPK1137D_1833, N1NWI7)

Metabolites
(2E)-Hexadecenoyl-CoA; 1-MLCL(0:0/16:0/16:0/16:0); 1-palmitoylglycerol 3-phosphate; 2-MLCL(16:0/16:0/16:0/0:0); CDP-DG(14:1(11Z)/16:1(9Z)); CDP-DG(20:1(11Z)/20:1(13Z)); CL(14:1(11Z)/16:1(9Z)/20:1(11Z)/20:1(13Z)); Coenzyme A; Cytidine monophosphate; Cytidine triphosphate; Glycerol 3-phosphate; Glycerone phosphate; Hydrogen Ion; NADP; NADPH; PA(14:1(11Z)/16:1(9Z)); PG(14:1(11Z)/16:1(9Z)); PGP(14:1(11Z)/16:1(9Z)); Palmityl-CoA; Phosphate; Pyrophosphate; Water